AGORA2 Acinetobacter calcoaceticus ANC 3680: Fluorobenzoate degradation
Organism: Acinetobacter calcoaceticus ANC 3680
5 reactions and 3 genes.

- 3-Fluorocyclohexadiene-cis,cis-1,2-diol-1-carboxylate + NAD+ → 3-Fluorocatechol + CO2 + NADH in the cytosol. 3-fluorocyclohexadiene-cis,cis-1,2-diol-1-carboxylate:NAD+oxidoreductase (decarboxylating), encoded by F937_RS12875.
- 3-Fluorocatechol + O2 ⇌ 2-Fluoro-cis,cis-muconate + 2 H+ in the cytosol. 3-fluorocatechol:oxygen 1,2-oxidoreductase, encoded by WP_005040222.1 or F937_RS11520.
- 4-Fluorocyclohexadiene-cis,cis-1,2-diol-1-carboxylate + NAD+ ⇌ 4-Fluorocatechol + CO2 + NADH in the cytosol. 4-fluorocyclohexadiene-cis,cis-1,2-diol-1-carboxylate:NAD+oxidoreductase (decarboxylating), encoded by F937_RS12875.
- 4-Fluorocatechol + O2 ⇌ 3-Fluoro-cis,cis-muconate + 2 H+ in the cytosol. 4-fluorocatechol:oxygen 1,2-oxidoreductase, encoded by F937_RS11520 or WP_005040222.1.
- 5-Fluorocyclohexadiene-cis,cis-1,2-diol-1-carboxylate + NAD+ ⇌ 4-Fluorocatechol + CO2 + NADH in the cytosol. 5-Fluorocyclohexadiene-cis,cis-1,2-diol-1-carboxylate:NAD+oxidoreductase (decarboxylating), encoded by F937_RS12875.

Genes: F937_RS12875, WP_005040222.1, F937_RS11520